AGORA2 Enterococcus faecium UAA714: genome-scale metabolic model of Enterococcus faecium UAA714 (version 2.01)
AGORA2 reconstructs the metabolism of human-associated microbes: drafts from KBase/ModelSEED refined with the DEMETER pipeline (Heinken et al. 2023, PMID 36658342).

The model has 1061 reactions, 942 metabolites and 755 genes. Metabolites by compartment: cytosol 792, extracellular space 150.

Subsystems (reactions, genes):
- Exchange/demand reaction: 163, 116
- Transport, extracellular: 157, 180
- Glycerophospholipid metabolism: 112, 20
- Fatty acid synthesis: 90, 5
- Cell wall biosynthesis: 57, 27
- Nucleotide interconversion: 56, 34
- Glycolysis/gluconeogenesis: 29, 46
- Pentose phosphate pathway: 25, 24
- Pyrimidine synthesis: 22, 16
- Ubiquinone and other terpenoid-quinone biosynthesis: 19, 2
- Pyruvate metabolism: 18, 20
- Peptide metabolism: 18, 3
- Methionine and cysteine metabolism: 15, 20
- Arginine and proline metabolism: 13, 15
- Aminosugar metabolism: 12, 12
- Terpenoid backbone biosynthesis: 12, 4
- Fructose and mannose metabolism: 12, 12
- Pentose and glucuronate interconversions: 11, 11
- Purine synthesis: 11, 12
- Phenylalanine metabolism: 11, 13
- Folate metabolism: 11, 12
- Galactose metabolism: 10, 14
- NAD metabolism: 10, 8
- CoA synthesis: 9, 10
- Starch and sucrose metabolism: 9, 13
- Glycine, serine, alanine, and threonine metabolism: 8, 8
- Lysine metabolism: 7, 6
- Purine catabolism: 7, 6
- Valine, leucine, and isoleucine metabolism: 7, 4
- Plant polysaccharide degradation: 7, 3
- Pyrimidine catabolism: 7, 6
- Vitamin B12 metabolism: 6, 0
- Alanine and aspartate metabolism: 6, 8
- Tyrosine metabolism: 5, 8
- Glutamate metabolism: 5, 5
- Squalene and cholesterol synthesis: 5, 5
- Citric acid cycle: 5, 5
- Thiamine metabolism: 5, 6
- Nucleotide salvage pathway: 4, 4
- Glutathione metabolism: 4, 5
- Drug metabolism: 4, 3
- Cholesterol metabolism: 4, 4
- Vitamin B6 metabolism: 4, 5
- Vitamin B2 metabolism: 4, 6
- Bile acid metabolism: 4, 3
- Reactions with no subsystem: 3, 5
- Glyoxylate and dicarboxylate metabolism: 3, 2
- Inositol phosphate metabolism: 3, 1
- Propanoate metabolism: 3, 3
- Benzoate degradation: 2, 2
- Butanoate metabolism: 2, 1
- Fatty acid oxidation: 2, 4
- Nucleotide sugar metabolism: 2, 3
- Urea cycle: 2, 1
- Others: 2, 5
- ROS detoxification: 2, 2
- Phosphonate and phosphinate metabolism: 1, 1
- Ascorbate and aldarate metabolism: 1, 1
- Biotin metabolism: 1, 3
- Heme synthesis: 1, 1
- Heparan sulfate degradation: 1, 2
- tRNA Charging: 1, 1
- Miscellaneous: 1, 0
- Histidine metabolism: 1, 1
- Selenoamino acid metabolism: 1, 1
- Biosynthesis of siderophore group nonribosomal peptides: 1, 2
- Oxidative phosphorylation: 1, 1
- Lipoate metabolism: 1, 1
- Lipopolysaccharide biosynthesis: 1, 1
- Sulfur metabolism: 1, 2
- Unassigned: 1, 2